# Biosynthesis of amino acids - Flavobacterium gilvum
KEGG pathway fgl01230
Organism: Flavobacterium gilvum (Prokaryotes > Bacteria > Bacteroidota > Flavobacterium)
Projected from a reference pathway through KEGG orthologs, so not all of it need apply to this organism.
Class: Pathway map

[Valine/isoleucine biosynthesis, pyruvate => valine / 2-oxobutanoate => isoleucine (module M00019, complete in this genome)]
1) Pyruvate => (S)-2-Acetolactate. (S)-2-Acetolactate + CO2 <=> 2 Pyruvate (R00226, EC 2.2.1.6). Catalysed by acetolactate synthase I/II/III large subunit: EM308_11450; acetolactate synthase I/III small subunit: EM308_07640, EM308_11455.
2) (S)-2-Acetolactate <=> 3-Hydroxy-3-methyl-2-oxobutanoic acid (R05071, EC 1.1.1.86). Catalysed by ketol-acid reductoisomerase: EM308_11460.
3) 3-Hydroxy-3-methyl-2-oxobutanoic acid => (R)-2,3-Dihydroxy-3-methylbutanoate. (R)-2,3-Dihydroxy-3-methylbutanoate + NADP+ <=> 3-Hydroxy-3-methyl-2-oxobutanoic acid + NADPH + H+ (R04440, EC 1.1.1.86). Catalysed by ketol-acid reductoisomerase: EM308_11460.
* Alternative to steps 2-3: (S)-2-Acetolactate => (R)-2,3-Dihydroxy-3-methylbutanoate. (R)-2,3-Dihydroxy-3-methylbutanoate + NADP+ <=> (S)-2-Acetolactate + NADPH + H+ (R04439, EC 1.1.1.86). Catalysed by ketol-acid reductoisomerase: EM308_11460.
4) (R)-2,3-Dihydroxy-3-methylbutanoate => 3-Methyl-2-oxobutanoic acid. (R)-2,3-Dihydroxy-3-methylbutanoate <=> 3-Methyl-2-oxobutanoic acid + H2O (R04441, EC 4.2.1.9). Catalysed by dihydroxy-acid dehydratase: EM308_09995, EM308_11445.
5) 3-Methyl-2-oxobutanoic acid <=> L-Valine. L-Valine + 2-Oxoglutarate <=> 3-Methyl-2-oxobutanoic acid + L-Glutamate (R01214, EC 2.6.1.42). Catalysed by branched-chain amino acid aminotransferase: EM308_10100, EM308_17680.
6) New starting compound: 2-Oxobutanoate => (S)-2-Aceto-2-hydroxybutanoate. Pyruvate + 2-Oxobutanoate <=> (S)-2-Aceto-2-hydroxybutanoate + CO2 (R08648, EC 2.2.1.6). Catalysed by acetolactate synthase I/II/III large subunit: EM308_11450; acetolactate synthase I/III small subunit: EM308_07640, EM308_11455.
7) (S)-2-Aceto-2-hydroxybutanoate <=> (R)-3-Hydroxy-3-methyl-2-oxopentanoate (R05069, EC 1.1.1.86). Catalysed by ketol-acid reductoisomerase: EM308_11460.
8) (R)-3-Hydroxy-3-methyl-2-oxopentanoate => (R)-2,3-Dihydroxy-3-methylpentanoate. (R)-2,3-Dihydroxy-3-methylpentanoate + NADP+ <=> (R)-3-Hydroxy-3-methyl-2-oxopentanoate + NADPH + H+ (R05068, EC 1.1.1.86). Catalysed by ketol-acid reductoisomerase: EM308_11460.
9) (R)-2,3-Dihydroxy-3-methylpentanoate => (S)-3-Methyl-2-oxopentanoic acid. (R)-2,3-Dihydroxy-3-methylpentanoate <=> (S)-3-Methyl-2-oxopentanoic acid + H2O (R05070, EC 4.2.1.9). Catalysed by dihydroxy-acid dehydratase: EM308_09995, EM308_11445.
10) (S)-3-Methyl-2-oxopentanoic acid <=> L-Isoleucine. L-Isoleucine + 2-Oxoglutarate <=> (S)-3-Methyl-2-oxopentanoic acid + L-Glutamate (R02199, EC 2.6.1.42). Catalysed by branched-chain amino acid aminotransferase: EM308_10100, EM308_17680.

[Lysine biosynthesis, DAP aminotransferase pathway, aspartate => lysine (module M00527, complete in this genome)]
1) L-Aspartate => 4-Phospho-L-aspartate. ATP + L-Aspartate <=> ADP + 4-Phospho-L-aspartate (R00480, EC 2.7.2.4). Catalysed by aspartate kinase: EM308_05870; bifunctional aspartokinase / homoserine dehydrogenase 1: EM308_01840, EM308_14795.
2) 4-Phospho-L-aspartate => L-Aspartate 4-semialdehyde. L-Aspartate 4-semialdehyde + Orthophosphate + NADP+ <=> 4-Phospho-L-aspartate + NADPH + H+ (R02291, EC 1.2.1.11). Catalysed by aspartate-semialdehyde dehydrogenase: EM308_02790.
3) L-Aspartate 4-semialdehyde => (2S,4S)-4-Hydroxy-2,3,4,5-tetrahydrodipicolinate. L-Aspartate 4-semialdehyde + Pyruvate <=> (2S,4S)-4-Hydroxy-2,3,4,5-tetrahydrodipicolinate + H2O (R10147, EC 4.3.3.7). Catalysed by 4-hydroxy-tetrahydrodipicolinate synthase: EM308_07650, EM308_14970.
4) (2S,4S)-4-Hydroxy-2,3,4,5-tetrahydrodipicolinate => 2,3,4,5-Tetrahydrodipicolinate. 2,3,4,5-Tetrahydrodipicolinate + NAD+ + H2O <=> (2S,4S)-4-Hydroxy-2,3,4,5-tetrahydrodipicolinate + NADH + H+ (R04198, EC 1.17.1.8). Catalysed by 4-hydroxy-tetrahydrodipicolinate reductase: EM308_00055. Alternatively: 2,3,4,5-Tetrahydrodipicolinate + NADP+ + H2O <=> (2S,4S)-4-Hydroxy-2,3,4,5-tetrahydrodipicolinate + NADPH + H+ (R04199, EC 1.17.1.8). Catalysed by 4-hydroxy-tetrahydrodipicolinate reductase: EM308_00055.
5) 2,3,4,5-Tetrahydrodipicolinate => LL-2,6-Diaminoheptanedioate. LL-2,6-Diaminoheptanedioate + 2-Oxoglutarate <=> 2,3,4,5-Tetrahydrodipicolinate + L-Glutamate + H2O (R07613, EC 2.6.1.83). Catalysed by LL-diaminopimelate aminotransferase: EM308_01750.
6) LL-2,6-Diaminoheptanedioate <=> meso-2,6-Diaminoheptanedioate (R02735, EC 5.1.1.7). Catalysed by diaminopimelate epimerase: EM308_08155.
7) meso-2,6-Diaminoheptanedioate => L-Lysine. meso-2,6-Diaminoheptanedioate <=> L-Lysine + CO2 (R00451, EC 4.1.1.20). Catalysed by diaminopimelate decarboxylase: EM308_09155.

[Histidine biosynthesis, PRPP => histidine (module M00026, complete in this genome)]
1) 5-Phospho-alpha-D-ribose 1-diphosphate => 1-(5-Phospho-D-ribosyl)-ATP. 1-(5-Phospho-D-ribosyl)-ATP + Diphosphate <=> ATP + 5-Phospho-alpha-D-ribose 1-diphosphate (R01071, EC 2.4.2.17). Catalysed by ATP phosphoribosyltransferase: EM308_11800.
2) 1-(5-Phospho-D-ribosyl)-ATP => Phosphoribosyl-AMP. 1-(5-Phospho-D-ribosyl)-ATP + H2O <=> Phosphoribosyl-AMP + Diphosphate (R04035, EC 3.6.1.31). Catalysed by phosphoribosyl-AMP cyclohydrolase / phosphoribosyl-ATP pyrophosphohydrolase: EM308_11765.
3) Phosphoribosyl-AMP => 5-(5-Phospho-D-ribosylaminoformimino)-1-(5-phosphoribosyl)-imidazole-4-carboxamide. Phosphoribosyl-AMP + H2O <=> 5-(5-Phospho-D-ribosylaminoformimino)-1-(5-phosphoribosyl)-imidazole-4-carboxamide (R04037, EC 3.5.4.19). Catalysed by phosphoribosyl-AMP cyclohydrolase / phosphoribosyl-ATP pyrophosphohydrolase: EM308_11765.
4) 5-(5-Phospho-D-ribosylaminoformimino)-1-(5-phosphoribosyl)-imidazole-4-carboxamide <=> N-(5'-Phospho-D-1'-ribulosylformimino)-5-amino-1-(5''-phospho-D-ribosyl)-4-imidazolecarboxamide (R04640, EC 5.3.1.16). Catalysed by phosphoribosylformimino-5-aminoimidazole carboxamide ribotide isomerase: EM308_11775.
5) N-(5'-Phospho-D-1'-ribulosylformimino)-5-amino-1-(5''-phospho-D-ribosyl)-4-imidazolecarboxamide => D-erythro-1-(Imidazol-4-yl)glycerol 3-phosphate. N-(5'-Phospho-D-1'-ribulosylformimino)-5-amino-1-(5''-phospho-D-ribosyl)-4-imidazolecarboxamide + L-Glutamine <=> D-erythro-1-(Imidazol-4-yl)glycerol 3-phosphate + 1-(5'-Phosphoribosyl)-5-amino-4-imidazolecarboxamide + L-Glutamate (R04558, EC 4.3.2.10). Catalysed by imidazole glycerol-phosphate synthase subunit HisF: EM308_11770; imidazole glycerol-phosphate synthase subunit HisH: EM308_11780.
6) D-erythro-1-(Imidazol-4-yl)glycerol 3-phosphate => 3-(Imidazol-4-yl)-2-oxopropyl phosphate. D-erythro-1-(Imidazol-4-yl)glycerol 3-phosphate <=> 3-(Imidazol-4-yl)-2-oxopropyl phosphate + H2O (R03457, EC 4.2.1.19). Catalysed by imidazoleglycerol-phosphate dehydratase / histidinol-phosphatase: EM308_11785.
7) 3-(Imidazol-4-yl)-2-oxopropyl phosphate => L-Histidinol phosphate. L-Histidinol phosphate + 2-Oxoglutarate <=> 3-(Imidazol-4-yl)-2-oxopropyl phosphate + L-Glutamate (R03243, EC 2.6.1.9). Catalysed by histidinol-phosphate aminotransferase: EM308_11085, EM308_11790.
8) L-Histidinol phosphate => L-Histidinol. L-Histidinol phosphate + H2O <=> L-Histidinol + Orthophosphate (R03013, EC 3.1.3.15). Catalysed by imidazoleglycerol-phosphate dehydratase / histidinol-phosphatase: EM308_11785.
9) L-Histidinol => L-Histidinal. L-Histidinol + NAD+ <=> L-Histidinal + NADH + H+ (R03012, EC 1.1.1.23). Catalysed by histidinol dehydrogenase: EM308_11795.
10) L-Histidinal => L-Histidine. L-Histidinal + H2O + NAD+ <=> L-Histidine + NADH + H+ (R01163, EC 1.1.1.23). Catalysed by histidinol dehydrogenase: EM308_11795.

[Tryptophan biosynthesis, chorismate => tryptophan (module M00023, complete in this genome)]
1) Chorismate => Anthranilate. Chorismate + Ammonia <=> Anthranilate + Pyruvate + H2O (R00985, EC 4.1.3.27). Catalysed by anthranilate synthase component I: EM308_15980; anthranilate synthase component II: EM308_15985. Alternatively: Chorismate + L-Glutamine <=> Anthranilate + Pyruvate + L-Glutamate (R00986, EC 4.1.3.27). Catalysed by anthranilate synthase component I: EM308_15980; anthranilate synthase component II: EM308_15985.
2) Anthranilate => N-(5-Phospho-D-ribosyl)anthranilate. N-(5-Phospho-D-ribosyl)anthranilate + Diphosphate <=> Anthranilate + 5-Phospho-alpha-D-ribose 1-diphosphate (R01073, EC 2.4.2.18). Catalysed by anthranilate phosphoribosyltransferase: EM308_15995.
3) N-(5-Phospho-D-ribosyl)anthranilate <=> 1-(2-Carboxyphenylamino)-1-deoxy-D-ribulose 5-phosphate (R03509, EC 5.3.1.24). Catalysed by phosphoribosylanthranilate isomerase: EM308_16005.
4) 1-(2-Carboxyphenylamino)-1-deoxy-D-ribulose 5-phosphate => Indoleglycerol phosphate. 1-(2-Carboxyphenylamino)-1-deoxy-D-ribulose 5-phosphate <=> Indoleglycerol phosphate + CO2 + H2O (R03508, EC 4.1.1.48). Catalysed by indole-3-glycerol phosphate synthase: EM308_16000.
5) Indoleglycerol phosphate => L-Tryptophan. L-Serine + Indoleglycerol phosphate <=> L-Tryptophan + D-Glyceraldehyde 3-phosphate + H2O (R02722, EC 4.2.1.20). Catalysed by tryptophan synthase alpha chain: EM308_16020; tryptophan synthase beta chain: EM308_16010.

[Glycolysis, core module involving three-carbon compounds (module M00002, complete in this genome)]
1) Glycerone phosphate <=> D-Glyceraldehyde 3-phosphate. D-Glyceraldehyde 3-phosphate <=> Glycerone phosphate (R01015, EC 5.3.1.1). Catalysed by triosephosphate isomerase (TIM): EM308_15290.
2) D-Glyceraldehyde 3-phosphate <=> 3-Phospho-D-glyceroyl phosphate. D-Glyceraldehyde 3-phosphate + Orthophosphate + NAD+ <=> 3-Phospho-D-glyceroyl phosphate + NADH + H+ (R01061, EC 1.2.1.12). Catalysed by glyceraldehyde 3-phosphate dehydrogenase (phosphorylating): EM308_00155, EM308_08145, EM308_13480.
3) 3-Phospho-D-glyceroyl phosphate <=> 3-Phospho-D-glycerate. ATP + 3-Phospho-D-glycerate <=> ADP + 3-Phospho-D-glyceroyl phosphate (R01512, EC 2.7.2.3). Catalysed by phosphoglycerate kinase: EM308_04750.
4) 3-Phospho-D-glycerate <=> 2-Phospho-D-glycerate. 2-Phospho-D-glycerate <=> 3-Phospho-D-glycerate (R01518, EC 5.4.2.12). Catalysed by 2,3-bisphosphoglycerate-independent phosphoglycerate mutase: EM308_06865.
5) 2-Phospho-D-glycerate <=> Phosphoenolpyruvate. 2-Phospho-D-glycerate <=> Phosphoenolpyruvate + H2O (R00658, EC 4.2.1.11). Catalysed by enolase 1/2/3: EM308_00870.
6) Phosphoenolpyruvate => Pyruvate. ATP + Pyruvate <=> ADP + Phosphoenolpyruvate (R00200, EC 2.7.1.40). Catalysed by pyruvate kinase: EM308_03010.

[Threonine biosynthesis, aspartate => homoserine => threonine (module M00018, complete in this genome)]
1) L-Aspartate => 4-Phospho-L-aspartate. Reaction R00480 (EM308_05870, EM308_01840, EM308_14795), as in step 1 of module M00527.
2) 4-Phospho-L-aspartate => L-Aspartate 4-semialdehyde. Reaction R02291 (EM308_02790), as in step 2 of module M00527.
3) L-Aspartate 4-semialdehyde => L-Homoserine. L-Homoserine + NAD+ <=> L-Aspartate 4-semialdehyde + NADH + H+ (R01773, EC 1.1.1.3). Catalysed by bifunctional aspartokinase / homoserine dehydrogenase 1: EM308_01840, EM308_14795. Alternatively: L-Homoserine + NADP+ <=> L-Aspartate 4-semialdehyde + NADPH + H+ (R01775, EC 1.1.1.3). Catalysed by bifunctional aspartokinase / homoserine dehydrogenase 1: EM308_01840, EM308_14795.
4) L-Homoserine => O-Phospho-L-homoserine. ATP + L-Homoserine <=> ADP + O-Phospho-L-homoserine (R01771, EC 2.7.1.39). Catalysed by homoserine kinase: EM308_14800.
5) O-Phospho-L-homoserine => L-Threonine. O-Phospho-L-homoserine + H2O <=> L-Threonine + Orthophosphate (R01466, EC 4.2.3.1). Catalysed by threonine synthase: EM308_14805.

[Pentose phosphate pathway, non-oxidative phase, fructose-6P => ribose-5P (module M00007, complete in this genome)]
1) D-Fructose 6-phosphate + D-Glyceraldehyde 3-phosphate <=> D-Erythrose 4-phosphate + D-Xylulose 5-phosphate (R01067, EC 2.2.1.1). Catalysed by transketolase: EM308_17235, EM308_17240.
2) D-Erythrose 4-phosphate + D-Fructose 6-phosphate <=> Sedoheptulose 7-phosphate + D-Glyceraldehyde 3-phosphate. Sedoheptulose 7-phosphate + D-Glyceraldehyde 3-phosphate <=> D-Erythrose 4-phosphate + D-Fructose 6-phosphate (R08575, EC 2.2.1.2). Catalysed by transaldolase: EM308_14355.
3) Sedoheptulose 7-phosphate + D-Glyceraldehyde 3-phosphate <=> D-Ribose 5-phosphate + D-Xylulose 5-phosphate (R01641, EC 2.2.1.1). Catalysed by transketolase: EM308_17235, EM308_17240.
4) D-Xylulose 5-phosphate <=> D-Ribulose 5-phosphate. D-Ribulose 5-phosphate <=> D-Xylulose 5-phosphate (R01529, EC 5.1.3.1). Catalysed by ribulose-phosphate 3-epimerase: EM308_07110.
5) D-Ribulose 5-phosphate <=> D-Ribose 5-phosphate. D-Ribose 5-phosphate <=> D-Ribulose 5-phosphate (R01056, EC 5.3.1.6). Catalysed by ribose 5-phosphate isomerase B: EM308_04200.

[Isoleucine biosynthesis, pyruvate => 2-oxobutanoate (module M00535, complete in this genome)]
1) Pyruvate => (R)-2-Methylmalate. Acetyl-CoA + Pyruvate + H2O <=> (R)-2-Methylmalate + CoA (R07399, EC 2.3.3.21). Catalysed by (R)-citramalate synthase: EM308_02335.
2) (R)-2-Methylmalate => 2-Methylmaleate. (R)-2-Methylmalate <=> 2-Methylmaleate + H2O (R03896, EC 4.2.1.35). Catalysed by 3-isopropylmalate/(R)-2-methylmalate dehydratase large subunit: EM308_02320; 3-isopropylmalate/(R)-2-methylmalate dehydratase small subunit: EM308_02325.
3) 2-Methylmaleate => D-erythro-3-Methylmalate. 2-Methylmaleate + H2O <=> D-erythro-3-Methylmalate (R03898, EC 4.2.1.35). Catalysed by 3-isopropylmalate/(R)-2-methylmalate dehydratase large subunit: EM308_02320; 3-isopropylmalate/(R)-2-methylmalate dehydratase small subunit: EM308_02325.
4) D-erythro-3-Methylmalate => 2-Oxobutanoate. 2-Oxobutanoate + CO2 + NADH + H+ <=> D-erythro-3-Methylmalate + NAD+ (R00994, EC 1.1.1.85). Catalysed by 3-isopropylmalate dehydrogenase: EM308_02340, EM308_11440.

[Citrate cycle, first carbon oxidation, oxaloacetate => 2-oxoglutarate (module M00010, complete in this genome)]
1) Oxaloacetate + Acetyl-CoA => Citrate. Citrate + CoA <=> Acetyl-CoA + H2O + Oxaloacetate (R00351, EC 2.3.3.1). Catalysed by citrate synthase: EM308_00865.
2) Citrate => Isocitrate. Citrate <=> cis-Aconitate + H2O (R01325, EC 4.2.1.3). Catalysed by aconitate hydratase 2 / 2-methylisocitrate dehydratase: EM308_08100; aconitate hydratase A / 2-methylisocitrate dehydratase: EM308_08105. Then: Isocitrate <=> cis-Aconitate + H2O (R01900, EC 4.2.1.3). Catalysed by aconitate hydratase 2 / 2-methylisocitrate dehydratase: EM308_08100; aconitate hydratase A / 2-methylisocitrate dehydratase: EM308_08105. Alternatively: Citrate <=> Isocitrate (R01324, EC 4.2.1.3). Catalysed by aconitate hydratase 2 / 2-methylisocitrate dehydratase: EM308_08100; aconitate hydratase A / 2-methylisocitrate dehydratase: EM308_08105.
3) Isocitrate => 2-Oxoglutarate. Isocitrate + NADP+ <=> Oxalosuccinate + NADPH + H+ (R01899, EC 1.1.1.42). Catalysed by isocitrate dehydrogenase: EM308_09270. Then: Oxalosuccinate <=> 2-Oxoglutarate + CO2 (R00268, EC 1.1.1.42). Catalysed by isocitrate dehydrogenase: EM308_09270. Alternatively: Isocitrate + NADP+ <=> 2-Oxoglutarate + CO2 + NADPH + H+ (R00267, EC 1.1.1.42). Catalysed by isocitrate dehydrogenase: EM308_09270.

[Proline biosynthesis, glutamate => proline (module M00015, complete in this genome)]
1) L-Glutamate => L-Glutamyl 5-phosphate. ATP + L-Glutamate <=> ADP + L-Glutamyl 5-phosphate (R00239, EC 2.7.2.11). Catalysed by glutamate 5-kinase: EM308_14725.
2) L-Glutamyl 5-phosphate => L-Glutamate 5-semialdehyde. L-Glutamate 5-semialdehyde + Orthophosphate + NADP+ <=> L-Glutamyl 5-phosphate + NADPH + H+ (R03313, EC 1.2.1.41). Catalysed by glutamate-5-semialdehyde dehydrogenase: EM308_14720.
3) L-Glutamate 5-semialdehyde => (S)-1-Pyrroline-5-carboxylate. L-Glutamate 5-semialdehyde <=> (S)-1-Pyrroline-5-carboxylate + H2O (R03314). Non-enzymatic.
4) (S)-1-Pyrroline-5-carboxylate => L-Proline. L-Proline + NADP+ <=> (S)-1-Pyrroline-5-carboxylate + NADPH + H+ (R01251, EC 1.5.1.2). Catalysed by pyrroline-5-carboxylate reductase: EM308_04690.

[Cysteine biosynthesis, serine => cysteine (module M00021, complete in this genome)]
1) L-Serine => O-Acetyl-L-serine. L-Serine + Acetyl-CoA <=> O-Acetyl-L-serine + CoA (R00586, EC 2.3.1.30). Catalysed by serine O-acetyltransferase: EM308_09970.
2) O-Acetyl-L-serine + Hydrogen sulfide => L-Cysteine. O-Acetyl-L-serine + Hydrogen sulfide <=> L-Cysteine + Acetate (R00897, EC 2.5.1.47). Catalysed by cysteine synthase: EM308_09990.

[Cysteine biosynthesis, homocysteine + serine => cysteine (module M00338, complete in this genome)]
1) L-Serine + L-Homocysteine => L-Cystathionine. L-Serine + L-Homocysteine <=> L-Cystathionine + H2O (R01290, EC 4.2.1.22). Catalysed by cystathionine beta-synthase: EM308_07955, EM308_13855.
2) L-Cystathionine => L-Cysteine. L-Cystathionine + H2O <=> L-Cysteine + Ammonia + 2-Oxobutanoate (R01001, EC 4.4.1.1). Catalysed by cystathionine gamma-lyase: EM308_03355.

[Lysine biosynthesis, succinyl-DAP pathway, aspartate => lysine (module M00016, partly present)]
1) L-Aspartate => 4-Phospho-L-aspartate. Reaction R00480 (EM308_05870, EM308_01840, EM308_14795), as in step 1 of module M00527.
2) 4-Phospho-L-aspartate => L-Aspartate 4-semialdehyde. Reaction R02291 (EM308_02790), as in step 2 of module M00527.
3) L-Aspartate 4-semialdehyde => (2S,4S)-4-Hydroxy-2,3,4,5-tetrahydrodipicolinate. Reaction R10147 (EM308_07650, EM308_14970), as in step 3 of module M00527.
4) (2S,4S)-4-Hydroxy-2,3,4,5-tetrahydrodipicolinate => 2,3,4,5-Tetrahydrodipicolinate. Reaction R04198 (EM308_00055), as in step 4 of module M00527. Alternatively: Reaction R04199 (EM308_00055), as in step 4 of module M00527.
5) 2,3,4,5-Tetrahydrodipicolinate => N-Succinyl-2-L-amino-6-oxoheptanedioate. Succinyl-CoA + 2,3,4,5-Tetrahydrodipicolinate + H2O <=> CoA + N-Succinyl-2-L-amino-6-oxoheptanedioate (R04365, EC 2.3.1.117). Catalysed by 2,3,4,5-tetrahydropyridine-2,6-dicarboxylate N-succinyltransferase: EM308_16285.
6) N-Succinyl-2-L-amino-6-oxoheptanedioate => N-Succinyl-LL-2,6-diaminoheptanedioate. N-Succinyl-LL-2,6-diaminoheptanedioate + 2-Oxoglutarate <=> N-Succinyl-2-L-amino-6-oxoheptanedioate + L-Glutamate (R04475, EC 2.6.1.17). Catalysed by acetylornithine/N-succinyldiaminopimelate aminotransferase: EM308_14710, EM308_16175.
7) N-Succinyl-LL-2,6-diaminoheptanedioate => LL-2,6-Diaminoheptanedioate. Reaction R02734. No gene is listed for this step.
8) LL-2,6-Diaminoheptanedioate => meso-2,6-Diaminoheptanedioate. Reaction R02735 (EM308_08155), as in step 6 of module M00527.
9) meso-2,6-Diaminoheptanedioate => L-Lysine. Reaction R00451 (EM308_09155), as in step 7 of module M00527.

[Arginine biosynthesis, glutamate => acetylcitrulline => arginine (module M00845, partly present)]
1) L-Glutamate => N-Acetyl-L-glutamate. Reaction R00259. No gene is listed for this step.
2) N-Acetyl-L-glutamate => N-Acetyl-L-glutamate 5-phosphate. ATP + N-Acetyl-L-glutamate <=> ADP + N-Acetyl-L-glutamate 5-phosphate (R02649, EC 2.7.2.8). Catalysed by acetylglutamate kinase: EM308_14735.
3) N-Acetyl-L-glutamate 5-phosphate => N-Acetyl-L-glutamate 5-semialdehyde. N-Acetyl-L-glutamate 5-semialdehyde + Orthophosphate + NADP+ <=> N-Acetyl-L-glutamate 5-phosphate + NADPH + H+ (R03443, EC 1.2.1.38). Catalysed by N-acetyl-gamma-glutamyl-phosphate reductase: EM308_14705.
4) N-Acetyl-L-glutamate 5-semialdehyde => N-Acetylornithine. N-Acetylornithine + 2-Oxoglutarate <=> N-Acetyl-L-glutamate 5-semialdehyde + L-Glutamate (R02283, EC 2.6.1.11). Catalysed by acetylornithine/N-succinyldiaminopimelate aminotransferase: EM308_14710, EM308_16175.
5) N-Acetylornithine + Carbamoyl phosphate => N-Acetyl-L-citrulline. Reaction R07245. No gene is listed for this step.
6) N-Acetyl-L-citrulline => L-Citrulline. N-Acetyl-L-citrulline + H2O <=> Acetate + L-Citrulline (R09107, EC 3.5.1.16). Catalysed by acetylornithine deacetylase: EM308_14740.
7) L-Citrulline + L-Aspartate => N-(L-Arginino)succinate. ATP + L-Citrulline + L-Aspartate <=> AMP + Diphosphate + N-(L-Arginino)succinate (R01954, EC 6.3.4.5). Catalysed by argininosuccinate synthase: EM308_14700.
8) N-(L-Arginino)succinate => L-Arginine + Fumarate. N-(L-Arginino)succinate <=> Fumarate + L-Arginine (R01086, EC 4.3.2.1). Catalysed by argininosuccinate lyase: EM308_14745.

[Shikimate pathway, phosphoenolpyruvate + erythrose-4P => chorismate (module M00022, partly present)]
1) Phosphoenolpyruvate + D-Erythrose 4-phosphate => 2-Dehydro-3-deoxy-D-arabino-heptonate 7-phosphate. Reaction R01826. No gene is listed for this step.
2) 2-Dehydro-3-deoxy-D-arabino-heptonate 7-phosphate => 3-Dehydroquinate. 2-Dehydro-3-deoxy-D-arabino-heptonate 7-phosphate <=> 3-Dehydroquinate + Orthophosphate (R03083, EC 4.2.3.4). Catalysed by 3-dehydroquinate synthase: EM308_11560.
3) 3-Dehydroquinate => 3-Dehydroshikimate. 3-Dehydroquinate <=> 3-Dehydroshikimate + H2O (R03084, EC 4.2.1.10). Catalysed by 3-dehydroquinate dehydratase II: EM308_17630.
4) 3-Dehydroshikimate => Shikimate. Reaction R02413. No gene is listed for this step.
5) Shikimate => Shikimate 3-phosphate. ATP + Shikimate <=> ADP + Shikimate 3-phosphate (R02412, EC 2.7.1.71). Catalysed by shikimate kinase: EM308_17260.
6) Shikimate 3-phosphate => 5-O-(1-Carboxyvinyl)-3-phosphoshikimate. Phosphoenolpyruvate + Shikimate 3-phosphate <=> Orthophosphate + 5-O-(1-Carboxyvinyl)-3-phosphoshikimate (R03460, EC 2.5.1.19). Catalysed by 3-phosphoshikimate 1-carboxyvinyltransferase: EM308_01700.
7) 5-O-(1-Carboxyvinyl)-3-phosphoshikimate => Chorismate. 5-O-(1-Carboxyvinyl)-3-phosphoshikimate <=> Chorismate + Orthophosphate (R01714, EC 4.2.3.5). Catalysed by chorismate synthase: EM308_13375.

[Phenylalanine biosynthesis, chorismate => phenylpyruvate => phenylalanine (module M00024, partly present)]
1) Chorismate <=> Prephenate (R01715, EC 5.4.99.5). Catalysed by chorismate mutase: EM308_01740.
2) Prephenate => Phenylpyruvate. Prephenate <=> Phenylpyruvate + H2O + CO2 (R01373, EC 4.2.1.51). Catalysed by prephenate dehydratase: EM308_01755.
3) Phenylpyruvate => L-Phenylalanine. L-Phenylalanine + 2-Oxoglutarate <=> Phenylpyruvate + L-Glutamate (R00694, EC 2.6.1.1, 2.6.1.9). Catalysed by aspartate aminotransferase: EM308_06790, EM308_08810; histidinol-phosphate aminotransferase: EM308_11085, EM308_11790.

[Tyrosine biosynthesis, chorismate => HPP => tyrosine (module M00025, partly present)]
1) Chorismate => Prephenate. Reaction R01715 (EM308_01740), as in step 1 of module M00024.
2) Prephenate => 3-(4-Hydroxyphenyl)pyruvate. Prephenate + NAD+ <=> 3-(4-Hydroxyphenyl)pyruvate + CO2 + NADH + H+ (R01728, EC 1.3.1.12). Catalysed by prephenate dehydrogenase: EM308_01745.
3) 3-(4-Hydroxyphenyl)pyruvate => L-Tyrosine. L-Tyrosine + 2-Oxoglutarate <=> 3-(4-Hydroxyphenyl)pyruvate + L-Glutamate (R00734, EC 2.6.1.1, 2.6.1.9). Catalysed by aspartate aminotransferase: EM308_06790, EM308_08810; histidinol-phosphate aminotransferase: EM308_11085, EM308_11790.

[Serine biosynthesis, glycerate-3P => serine (module M00020, partly present)]
1) 3-Phospho-D-glycerate <=> 3-Phosphonooxypyruvate. 3-Phospho-D-glycerate + NAD+ <=> 3-Phosphonooxypyruvate + NADH + H+ (R01513, EC 1.1.1.95). Catalysed by D-3-phosphoglycerate dehydrogenase / 2-oxoglutarate reductase: EM308_04330, EM308_04900, EM308_09680.
2) 3-Phosphonooxypyruvate <=> O-Phospho-L-serine. O-Phospho-L-serine + 2-Oxoglutarate <=> 3-Phosphonooxypyruvate + L-Glutamate (R04173, EC 2.6.1.52). Catalysed by phosphoserine aminotransferase: EM308_09675.
3) O-Phospho-L-serine => L-Serine. Reaction R00582. No gene is listed for this step.

[Formaldehyde assimilation, ribulose monophosphate pathway (module M00345, partly present)]
1) D-Ribulose 5-phosphate + Formaldehyde <=> D-arabino-Hex-3-ulose 6-phosphate. Reaction R05338. No gene is listed for this step.
2) D-arabino-Hex-3-ulose 6-phosphate <=> D-Fructose 6-phosphate. Reaction R05339. No gene is listed for this step.
3) D-Fructose 6-phosphate <=> D-Fructose 1,6-bisphosphate. ATP + D-Fructose 6-phosphate <=> ADP + D-Fructose 1,6-bisphosphate (R00756, EC 2.7.1.11). Catalysed by 6-phosphofructokinase 1: EM308_13485; 6-phosphofructokinase 2: EM308_02545.
4) D-Fructose 1,6-bisphosphate <=> D-Glyceraldehyde 3-phosphate. D-Fructose 1,6-bisphosphate <=> Glycerone phosphate + D-Glyceraldehyde 3-phosphate (R01068, EC 4.1.2.13). Catalysed by fructose-bisphosphate aldolase, class II: EM308_01915.

[Further reactions]
* L-Homocysteine => L-Methionine. 5-Methyltetrahydrofolate + L-Homocysteine <=> Tetrahydrofolate + L-Methionine (R00946, EC 2.1.1.13). Catalysed by 5-methyltetrahydrofolate--homocysteine methyltransferase: EM308_01775.
* L-Threonine => 2-Oxobutanoate. L-Threonine <=> 2-Oxobutanoate + Ammonia (R00996, EC 4.3.1.19). Catalysed by threonine dehydratase: EM308_07635.
* L-Methionine => S-Adenosyl-L-methionine. Orthophosphate + Diphosphate + S-Adenosyl-L-methionine <=> ATP + L-Methionine + H2O (R00177, EC 2.5.1.6). Catalysed by S-adenosylmethionine synthetase: EM308_01865.
* S-Adenosyl-L-homocysteine => S-Ribosyl-L-homocysteine. S-Adenosyl-L-homocysteine + H2O <=> S-Ribosyl-L-homocysteine + Adenine (R00194, EC 3.2.2.9). Catalysed by adenosylhomocysteine nucleosidase: EM308_14210.
* N-Acetylornithine => L-Ornithine. N-Acetylornithine + H2O <=> Acetate + L-Ornithine (R00669, EC 3.5.1.16). Catalysed by acetylornithine deacetylase: EM308_14740.
* L-Arogenate => L-Phenylalanine. L-Arogenate <=> L-Phenylalanine + H2O + CO2 (R00691, EC 4.2.1.51). Catalysed by prephenate dehydratase: EM308_01755.
* D-Ribose 5-phosphate => 5-Phospho-alpha-D-ribose 1-diphosphate. ATP + D-Ribose 5-phosphate <=> AMP + 5-Phospho-alpha-D-ribose 1-diphosphate (R01049, EC 2.7.6.1). Catalysed by ribose-phosphate pyrophosphokinase: EM308_05120.
* 3-Methyl-2-oxobutanoic acid => alpha-Isopropylmalate. alpha-Isopropylmalate + CoA <=> Acetyl-CoA + 3-Methyl-2-oxobutanoic acid + H2O (R01213, EC 2.3.3.13). Catalysed by 2-isopropylmalate synthase: EM308_11435.
* alpha-Isopropylmalate => (2R,3S)-3-Isopropylmalate. (2R,3S)-3-Isopropylmalate <=> alpha-Isopropylmalate (R10170, EC 4.2.1.33). Catalysed by 3-isopropylmalate/(R)-2-methylmalate dehydratase large subunit: EM308_02320; 3-isopropylmalate/(R)-2-methylmalate dehydratase small subunit: EM308_02325.
* (2R,3S)-3-Isopropylmalate => 4-Methyl-2-oxopentanoate. (2R,3S)-3-Isopropylmalate + NAD+ <=> 4-Methyl-2-oxopentanoate + CO2 + NADH + H+ (R10052, EC 1.1.1.85). Catalysed by 3-isopropylmalate dehydrogenase: EM308_02340, EM308_11440.
* L-Aspartate <=> Oxaloacetate. L-Aspartate + 2-Oxoglutarate <=> Oxaloacetate + L-Glutamate (R00355, EC 2.6.1.1). Catalysed by aspartate aminotransferase: EM308_06790, EM308_08810.
* L-Glutamate => L-Glutamine. ATP + L-Glutamate + Ammonia <=> ADP + Orthophosphate + L-Glutamine (R00253, EC 6.3.1.2). Catalysed by glutamine synthetase: EM308_08975, EM308_08980.
* L-Glutamine => L-Glutamate. 2 L-Glutamate + NADP+ <=> L-Glutamine + 2-Oxoglutarate + NADPH + H+ (R00114, EC 1.4.1.13). Catalysed by glutamate synthase (NADPH) large chain: EM308_09165; glutamate synthase (NADPH) small chain: gltD (EM308_09160).
* L-Threonine <=> Glycine. L-Threonine <=> Glycine + Acetaldehyde (R00751, EC 4.1.2.48). Catalysed by threonine aldolase: EM308_13875.
* Glycine <=> L-Serine. 5,10-Methylenetetrahydrofolate + Glycine + H2O <=> Tetrahydrofolate + L-Serine (R00945, EC 2.1.2.1). Catalysed by glycine hydroxymethyltransferase: glyA (EM308_14655).
* L-Serine => Pyruvate. L-Serine <=> Pyruvate + Ammonia (R00220, EC 4.3.1.17, 4.3.1.19). Catalysed by L-serine dehydratase: EM308_13950; threonine dehydratase: EM308_07635.
* (S)-1-Pyrroline-5-carboxylate => L-Proline. L-Proline + NAD+ <=> (S)-1-Pyrroline-5-carboxylate + NADH + H+ (R01248, EC 1.5.1.2). Catalysed by pyrroline-5-carboxylate reductase: EM308_04690.
* O-Phospho-L-serine => L-Cysteine. O-Phospho-L-serine + Hydrogen sulfide <=> L-Cysteine + Orthophosphate (R07274, EC 2.5.1.47). Catalysed by cysteine synthase: EM308_09990.
* L-Phenylalanine => L-Tyrosine. Tetrahydrobiopterin + L-Phenylalanine + Oxygen <=> Dihydrobiopterin + L-Tyrosine + H2O (R01795, EC 1.14.16.1). Catalysed by phenylalanine-4-hydroxylase: EM308_07625.
* O-Acetyl-L-serine => S-Sulfo-L-cysteine. O-Acetyl-L-serine + Thiosulfate <=> S-Sulfo-L-cysteine + Acetate (R03132, EC 2.5.1.144). Catalysed by S-sulfo-L-cysteine synthase (O-acetyl-L-serine-dependent): EM308_09965.
* L-Histidinol => L-Histidine. L-Histidinol + 2 NAD+ + H2O <=> L-Histidine + 2 NADH + 2 H+ (R01158, EC 1.1.1.23). Catalysed by histidinol dehydrogenase: EM308_11795.
* L-Leucine <=> 4-Methyl-2-oxopentanoate. L-Leucine + 2-Oxoglutarate <=> 4-Methyl-2-oxopentanoate + L-Glutamate (R01090, EC 2.6.1.42). Catalysed by branched-chain amino acid aminotransferase: EM308_10100, EM308_17680.

[Modules complete in this genome]
* Lysine biosynthesis, DAP aminotransferase pathway, aspartate => lysine (M00527)
* Valine/isoleucine biosynthesis, pyruvate => valine / 2-oxobutanoate => isoleucine (M00019)
* Cysteine biosynthesis, serine => cysteine (M00021)
* Tryptophan biosynthesis, chorismate => tryptophan (M00023)
* Histidine biosynthesis, PRPP => histidine (M00026)
* Cysteine biosynthesis, homocysteine + serine => cysteine (M00338)
* Citrate cycle, first carbon oxidation, oxaloacetate => 2-oxoglutarate (M00010)
* Glycolysis, core module involving three-carbon compounds (M00002)
* PRPP biosynthesis, ribose-5P => PRPP (M00005)
* Pentose phosphate pathway, non-oxidative phase, fructose-6P => ribose-5P (M00007)
* Proline biosynthesis, glutamate => proline (M00015)
* Threonine biosynthesis, aspartate => homoserine => threonine (M00018)
* Isoleucine biosynthesis, pyruvate => 2-oxobutanoate (M00535)
* Isoleucine biosynthesis, threonine => 2-oxobutanoate => isoleucine (M00570)
* Leucine biosynthesis, 2-oxoisovalerate => 2-oxoisocaproate (M00432)
